One subsystem of Pseudomonas_aeruginosa_RSW15_SEED_model (liaochen1988/Source_code_for_Pseudomonas_Metabolomics_Paper), a genome-scale metabolic model of Pseudomonas aeruginosa: 20 reactions and 31 genes.
The model file names no subsystems; reactions are grouped by the subsystem or pathway that their identifiers have in BiGG, VMH, KEGG or MetaCyc, so a group may be only a fragment of its pathway.

1. 5-Amino-2-oxopentanoate:2-oxoglutarate aminotransferase, EC 2.6.1.9
   2-Oxoglutarate + L-histidinol-phosphate ⇌ L-Glutamate + imidazole acetol-phosphate  (cytosol_0)
   Genes: fig|287.6645.peg.1938 and fig|287.6645.peg.5219

2. N-Formyl-L-glutamate amidohydrolase, EC 3.5.1.68
   H2O + N-Formyl-L-glutamate ⇌ L-Glutamate + Formate  (cytosol_0)
   Genes: fig|287.6645.peg.5914

3. N-Formimino-L-glutamate formiminohydrolase, EC 3.5.3.8
   L-Glutamate + Formamide → H2O + N-Formimino-L-glutamate  (cytosol_0)
   Genes: fig|287.6645.peg.1928 or fig|287.6645.peg.5664

4. N-Formimino-L-glutamate iminohydrolase, EC 3.5.3.13
   H2O + N-Formimino-L-glutamate ⇌ NH3 + N-Formyl-L-glutamate  (cytosol_0)
   Genes: fig|287.6645.peg.5960

5. 5-Formiminotetrahydrofolate:L-glutamate N-formiminotransferase, EC 2.1.2.5
   L-Glutamate + 5-Formiminotetrahydrofolate ⇌ Tetrahydrofolate + N-Formimino-L-glutamate  (cytosol_0)
   Genes: fig|287.6645.peg.18

6. N-Formyl-L-aspartate amidohydrolase, EC 3.5.1.15, 3.5.1.8
   H2O + N-Formyl-L-aspartate ⇌ L-Aspartate + Formate  (cytosol_0)
   Genes: fig|287.6645.peg.5730

7. 1 5 phospho D ribosyl ATP diphosphate phospho alpha D ribosyl transferase, EC 2.4.2.17
   ATP + PRPP → PPi + H+ + Phosphoribosyl-ATP  (cytosol_0)
   Genes: fig|287.6645.peg.5752 and unknown gene

8. Phosphoribosyl-ATP pyrophosphohydrolase, EC 3.6.1.31
   H2O + Phosphoribosyl-ATP → PPi + 2 H+ + Phosphoribosyl-AMP  (cytosol_0)
   Genes: fig|287.6645.peg.5889 and fig|287.6645.peg.5888

9. 1-(5-phospho-D-ribosyl)-AMP 1,6-hydrolase, EC 3.5.4.19
   H2O + Phosphoribosyl-AMP ⇌ phosphoribosylformiminoaicar-phosphate  (cytosol_0)
   Genes: (fig|287.6645.peg.5888 and fig|287.6645.peg.5889) or fig|287.6645.peg.4398

10. N 5 Phospho D ribosylformimino 5 amino 1 5 phospho D ribosyl 4 imidazolecarboxamide ketol isomerase, EC 5.3.1.16
   H+ + phosphoribosylformiminoaicar-phosphate ⇌ phosphoribulosylformimino-AICAR-phosphate  (cytosol_0)
   Genes: fig|287.6645.peg.5996

11. Imidazole-glycerol-3-phosphate synthase, EC 2.4.2.-, 4.1.3.-, 4.3.2.10
   L-Glutamine + phosphoribulosylformimino-AICAR-phosphate → L-Glutamate + 2 H+ + D-erythro-imidazol-glycerol-phosphate + AICAR  (cytosol_0)
   Genes: fig|287.6645.peg.5995 and unknown gene

12. D-erythro-1-(Imidazol-4-yl)glycerol 3-phosphate hydro-lyase, EC 4.2.1.19
   D-erythro-imidazol-glycerol-phosphate → H2O + imidazole acetol-phosphate  (cytosol_0)
   Genes: fig|287.6645.peg.5999 or fig|287.6645.peg.462

13. L-Histidinol-phosphate phosphohydrolase, EC 3.1.3.15
   H2O + L-histidinol-phosphate → Phosphate + L-Histidinol  (cytosol_0)
   Genes: fig|287.6645.peg.6

14. L-Histidinol:NAD+ oxidoreductase, EC 1.1.1.23
   NAD + L-Histidinol ⇌ NADH + H+ + L-Histidinal  (cytosol_0)
   Genes: fig|287.6645.peg.5220 or fig|287.6645.peg.5220

15. L-Histidinal:NAD+ oxidoreductase, EC 1.1.1.23
   H2O + NAD + L-Histidinal → NADH + 2 H+ + L-Histidine  (cytosol_0)
   Genes: fig|287.6645.peg.5220 or fig|287.6645.peg.5220

16. L histidine ammonia lyase urocanate forming, EC 4.3.1.3
   L-Histidine → NH3 + Urocanate  (cytosol_0)
   Genes: fig|287.6645.peg.5916 or fig|287.6645.peg.5921

17. 4,5-Dihydro-4-oxo-5-imidazolepropanoate hydro-lyase, EC 4.2.1.49
   H+ + 4-Imidazolone-5-propanoate ⇌ H2O + Urocanate  (cytosol_0)
   Genes: fig|287.6645.peg.5923

18. L histidine carboxy lyase histamine forming, EC 4.1.1.22, 4.1.1.28
   H+ + L-Histidine ⇌ CO2 + Histamine  (cytosol_0)
   Genes: fig|287.6645.peg.1394

19. 4-imidazolone-5-propanoate amidohydrolase, EC 3.5.2.7
   H2O + H+ + 4-Imidazolone-5-propanoate → N-Formimino-L-glutamate  (cytosol_0)
   Genes: fig|287.6645.peg.5915

20. Imidazole acetaldehyde:NAD+ oxidoreductase, EC 1.2.1.3
   H2O + NAD + Imidazole acetaldehyde → NADH + 2 H+ + 4-Imidazoleacetate  (cytosol_0)
   Genes: fig|287.6645.peg.832 or fig|287.6645.peg.6258 or fig|287.6645.peg.3479 or fig|287.6645.peg.3628 or fig|287.6645.peg.427 or fig|287.6645.peg.1012 or fig|287.6645.peg.242 or fig|287.6645.peg.1584

Subsystem: Histidine metabolism